Pathway: Polyketide sugar unit biosynthesis - Mycobacterium canettii CIPT 140070008
KEGG pathway mcv00523
Organism: Mycobacterium canettii CIPT 140070008 (Prokaryotes > Bacteria > Actinomycetota > Mycobacterium)
The steps and any description are KEGG's general ones. This genome's genes are matched to them by orthology.
Class: Metabolism > Metabolism of terpenoids and polyketides

dTDP-L-Rha biosynthesis, Glc-1P => dTDP-L-Rha (module M00793, complete in this genome)
(1) D-Glucose 1-phosphate => dTDP-glucose. dTTP + D-Glucose 1-phosphate <=> Diphosphate + dTDP-glucose (R02328, EC 2.7.7.24). Catalysed by glucose-1-phosphate thymidylyltransferase: rmlA (BN43_10369).
(2) dTDP-glucose => dTDP-4-oxo-6-deoxy-D-glucose. dTDP-glucose <=> dTDP-4-oxo-6-deoxy-D-glucose + H2O (R06513, EC 4.2.1.46). Catalysed by dTDP-glucose 4,6-dehydratase: rmlB (BN43_70132), rfbB (BN43_90296).
(3) dTDP-4-oxo-6-deoxy-D-glucose <=> dTDP-4-dehydro-beta-L-rhamnose (R06514, EC 5.1.3.13). Catalysed by dTDP-4-dehydrorhamnose 3,5-epimerase: rmlC (BN43_70133).
(4) dTDP-4-dehydro-beta-L-rhamnose => dTDP-L-rhamnose. dTDP-L-rhamnose + NADP+ <=> dTDP-4-dehydro-beta-L-rhamnose + NADPH + H+ (R02777, EC 1.1.1.133). Catalysed by dTDP-4-dehydrorhamnose reductase: rmlD (BN43_60277).

Further reactions
  dTDP-6-deoxy-beta-L-talose <=> dTDP-L-rhamnose (R10279, EC 5.1.3.25). Catalysed by dTDP-L-rhamnose 4-epimerase: BN43_10587.

Modules complete in this genome
  dTDP-L-Rha biosynthesis, Glc-1P => dTDP-L-Rha (M00793)
